Biosynthesis of secondary metabolites - Tardiphaga sp. 709 (part 1 of 2)
KEGG pathway tard01110
Organism: Tardiphaga sp. 709 (Prokaryotes > Bacteria > Alphaproteobacteria > Tardiphaga)
The steps and any description are KEGG's general ones. This genome's genes are matched to them by orthology.
Only part of this genome's gene assignments is listed here.
Class: Pathway map

## Valine/isoleucine biosynthesis, pyruvate => valine / 2-oxobutanoate => isoleucine (module M00019, complete in this genome)
1. Pyruvate <=> (S)-2-Acetolactate. (S)-2-Acetolactate + CO2 <=> 2 Pyruvate (R00226, EC 2.2.1.6). Catalysed by acetolactate synthase I/II/III large subunit: RSO67_16415; acetolactate synthase I/III small subunit: ilvN (RSO67_27150).
2. (S)-2-Acetolactate <=> 3-Hydroxy-3-methyl-2-oxobutanoic acid (R05071, EC 1.1.1.86). Catalysed by ketol-acid reductoisomerase: ilvC (RSO67_27165).
3. 3-Hydroxy-3-methyl-2-oxobutanoic acid <=> (R)-2,3-Dihydroxy-3-methylbutanoate. (R)-2,3-Dihydroxy-3-methylbutanoate + NADP+ <=> 3-Hydroxy-3-methyl-2-oxobutanoic acid + NADPH + H+ (R04440, EC 1.1.1.86). Catalysed by ketol-acid reductoisomerase: ilvC.
  Alternative to steps 2-3: (S)-2-Acetolactate => (R)-2,3-Dihydroxy-3-methylbutanoate. (R)-2,3-Dihydroxy-3-methylbutanoate + NADP+ <=> (S)-2-Acetolactate + NADPH + H+ (R04439, EC 1.1.1.86). Catalysed by ketol-acid reductoisomerase: ilvC.
4. (R)-2,3-Dihydroxy-3-methylbutanoate <=> 3-Methyl-2-oxobutanoic acid. (R)-2,3-Dihydroxy-3-methylbutanoate <=> 3-Methyl-2-oxobutanoic acid + H2O (R04441, EC 4.2.1.9). Catalysed by dihydroxy-acid dehydratase: ilvD (RSO67_15750).
5. 3-Methyl-2-oxobutanoic acid <=> L-Valine. Reaction R01214.
6. New starting compound: 2-Oxobutanoate <=> (S)-2-Aceto-2-hydroxybutanoate. Pyruvate + 2-Oxobutanoate <=> (S)-2-Aceto-2-hydroxybutanoate + CO2 (R08648, EC 2.2.1.6). Catalysed by acetolactate synthase I/II/III large subunit: RSO67_16415; acetolactate synthase I/III small subunit: ilvN.
7. (S)-2-Aceto-2-hydroxybutanoate <=> (R)-3-Hydroxy-3-methyl-2-oxopentanoate (R05069, EC 1.1.1.86). Catalysed by ketol-acid reductoisomerase: ilvC.
8. (R)-3-Hydroxy-3-methyl-2-oxopentanoate <=> (R)-2,3-Dihydroxy-3-methylpentanoate. (R)-2,3-Dihydroxy-3-methylpentanoate + NADP+ <=> (R)-3-Hydroxy-3-methyl-2-oxopentanoate + NADPH + H+ (R05068, EC 1.1.1.86). Catalysed by ketol-acid reductoisomerase: ilvC.
9. (R)-2,3-Dihydroxy-3-methylpentanoate <=> (S)-3-Methyl-2-oxopentanoic acid. (R)-2,3-Dihydroxy-3-methylpentanoate <=> (S)-3-Methyl-2-oxopentanoic acid + H2O (R05070, EC 4.2.1.9). Catalysed by dihydroxy-acid dehydratase: ilvD.
10. (S)-3-Methyl-2-oxopentanoic acid <=> L-Isoleucine. Reaction R02199.

## Histidine biosynthesis, PRPP => histidine (module M00026, complete in this genome)
1. 5-Phospho-alpha-D-ribose 1-diphosphate <=> 1-(5-Phospho-D-ribosyl)-ATP. 1-(5-Phospho-D-ribosyl)-ATP + Diphosphate <=> ATP + 5-Phospho-alpha-D-ribose 1-diphosphate (R01071, EC 2.4.2.17). Catalysed by ATP phosphoribosyltransferase: hisG (RSO67_23410); ATP phosphoribosyltransferase regulatory subunit: RSO67_23415.
2. 1-(5-Phospho-D-ribosyl)-ATP <=> Phosphoribosyl-AMP. Reaction R04035.
3. Phosphoribosyl-AMP <=> 5-(5-Phospho-D-ribosylaminoformimino)-1-(5-phosphoribosyl)-imidazole-4-carboxamide. Phosphoribosyl-AMP + H2O <=> 5-(5-Phospho-D-ribosylaminoformimino)-1-(5-phosphoribosyl)-imidazole-4-carboxamide (R04037, EC 3.5.4.19). Catalysed by phosphoribosyl-AMP cyclohydrolase: hisI (RSO67_06345).
4. 5-(5-Phospho-D-ribosylaminoformimino)-1-(5-phosphoribosyl)-imidazole-4-carboxamide <=> N-(5'-Phospho-D-1'-ribulosylformimino)-5-amino-1-(5''-phospho-D-ribosyl)-4-imidazolecarboxamide (R04640, EC 5.3.1.16). Catalysed by phosphoribosylformimino-5-aminoimidazole carboxamide ribotide isomerase: hisA (RSO67_17820).
5. N-(5'-Phospho-D-1'-ribulosylformimino)-5-amino-1-(5''-phospho-D-ribosyl)-4-imidazolecarboxamide <=> D-erythro-1-(Imidazol-4-yl)glycerol 3-phosphate. N-(5'-Phospho-D-1'-ribulosylformimino)-5-amino-1-(5''-phospho-D-ribosyl)-4-imidazolecarboxamide + L-Glutamine <=> D-erythro-1-(Imidazol-4-yl)glycerol 3-phosphate + 1-(5'-Phosphoribosyl)-5-amino-4-imidazolecarboxamide + L-Glutamate (R04558, EC 4.3.2.10). Catalysed by imidazole glycerol-phosphate synthase subunit HisF: hisF (RSO67_17825); imidazole glycerol-phosphate synthase subunit HisH: hisH (RSO67_17815).
6. D-erythro-1-(Imidazol-4-yl)glycerol 3-phosphate <=> 3-(Imidazol-4-yl)-2-oxopropyl phosphate. D-erythro-1-(Imidazol-4-yl)glycerol 3-phosphate <=> 3-(Imidazol-4-yl)-2-oxopropyl phosphate + H2O (R03457, EC 4.2.1.19). Catalysed by imidazoleglycerol-phosphate dehydratase: hisB (RSO67_17805).
7. 3-(Imidazol-4-yl)-2-oxopropyl phosphate <=> L-Histidinol phosphate. Reaction R03243.
8. L-Histidinol phosphate <=> L-Histidinol. L-Histidinol phosphate + H2O <=> L-Histidinol + Orthophosphate (R03013, EC 3.1.3.15). Catalysed by histidinol-phosphatase: hisN (RSO67_13815).
9. L-Histidinol <=> L-Histidinal. L-Histidinol + NAD+ <=> L-Histidinal + NADH + H+ (R03012, EC 1.1.1.23). Catalysed by histidinol dehydrogenase: hisD (RSO67_12140).
10. L-Histidinal <=> L-Histidine. L-Histidinal + H2O + NAD+ <=> L-Histidine + NADH + H+ (R01163, EC 1.1.1.23). Catalysed by histidinol dehydrogenase: hisD.

## Shikimate pathway, phosphoenolpyruvate + erythrose-4P => chorismate (module M00022, complete in this genome)
1. Phosphoenolpyruvate + D-Erythrose 4-phosphate <=> 2-Dehydro-3-deoxy-D-arabino-heptonate 7-phosphate. Reaction R01826.
2. 2-Dehydro-3-deoxy-D-arabino-heptonate 7-phosphate <=> 3-Dehydroquinate. 2-Dehydro-3-deoxy-D-arabino-heptonate 7-phosphate <=> 3-Dehydroquinate + Orthophosphate (R03083, EC 4.2.3.4). Catalysed by 3-dehydroquinate synthase: aroB (RSO67_21620).
3. 3-Dehydroquinate <=> 3-Dehydroshikimate. 3-Dehydroquinate <=> 3-Dehydroshikimate + H2O (R03084, EC 4.2.1.10). Catalysed by 3-dehydroquinate dehydratase II: aroQ (RSO67_03360), aroQ (RSO67_03470).
4. 3-Dehydroshikimate <=> Shikimate. Shikimate + NADP+ <=> 3-Dehydroshikimate + NADPH + H+ (R02413, EC 1.1.1.25). Catalysed by shikimate dehydrogenase: RSO67_24030.
5. Shikimate <=> Shikimate 3-phosphate. Reaction R02412.
6. Shikimate 3-phosphate <=> 5-O-(1-Carboxyvinyl)-3-phosphoshikimate. Phosphoenolpyruvate + Shikimate 3-phosphate <=> Orthophosphate + 5-O-(1-Carboxyvinyl)-3-phosphoshikimate (R03460, EC 2.5.1.19). Catalysed by 3-phosphoshikimate 1-carboxyvinyltransferase: aroA (RSO67_18285).
7. 5-O-(1-Carboxyvinyl)-3-phosphoshikimate <=> Chorismate. 5-O-(1-Carboxyvinyl)-3-phosphoshikimate <=> Chorismate + Orthophosphate (R01714, EC 4.2.3.5). Catalysed by chorismate synthase: aroC (RSO67_09945).

## Glyoxylate cycle (module M00012, complete in this genome)
1. Acetyl-CoA + Oxaloacetate <=> Citrate. Citrate + CoA <=> Acetyl-CoA + H2O + Oxaloacetate (R00351, EC 2.3.3.1). Catalysed by citrate synthase: gltA (RSO67_00360).
2. Citrate <=> cis-Aconitate. Citrate <=> cis-Aconitate + H2O (R01325, EC 4.2.1.3). Catalysed by aconitate hydratase A / 2-methylisocitrate dehydratase: acnA (RSO67_17175).
3. cis-Aconitate <=> Isocitrate. Isocitrate <=> cis-Aconitate + H2O (R01900, EC 4.2.1.3). Catalysed by aconitate hydratase A / 2-methylisocitrate dehydratase: acnA.
4. Isocitrate <=> Glyoxylate. Reaction R00479.
5. Acetyl-CoA + Glyoxylate <=> (S)-Malate. (S)-Malate + CoA <=> Acetyl-CoA + H2O + Glyoxylate (R00472, EC 2.3.3.9). Catalysed by malate synthase: RSO67_09595.
6. (S)-Malate <=> Oxaloacetate. (S)-Malate + NAD+ <=> Oxaloacetate + NADH + H+ (R00342, EC 1.1.1.37). Catalysed by malate dehydrogenase: mdh (RSO67_17225).

## Leucine biosynthesis, 2-oxoisovalerate => 2-oxoisocaproate (module M00432, complete in this genome)
1. 3-Methyl-2-oxobutanoic acid + Acetyl-CoA <=> alpha-Isopropylmalate. Reaction R01213.
2. alpha-Isopropylmalate <=> (2R,3S)-3-Isopropylmalate. alpha-Isopropylmalate <=> 2-Isopropylmaleate + H2O (R03968, EC 4.2.1.33). Catalysed by 3-isopropylmalate/(R)-2-methylmalate dehydratase large subunit: leuC (RSO67_18565); 3-isopropylmalate/(R)-2-methylmalate dehydratase small subunit: leuD (RSO67_18605). Then: (2R,3S)-3-Isopropylmalate <=> 2-Isopropylmaleate + H2O (R04001, EC 4.2.1.33). Catalysed by 3-isopropylmalate/(R)-2-methylmalate dehydratase large subunit: leuC; 3-isopropylmalate/(R)-2-methylmalate dehydratase small subunit: leuD.
3. (2R,3S)-3-Isopropylmalate => 4-Methyl-2-oxopentanoate. (2R,3S)-3-Isopropylmalate + NAD+ <=> (2S)-2-Isopropyl-3-oxosuccinate + NADH + H+ (R04426, EC 1.1.1.85). Catalysed by 3-isopropylmalate dehydrogenase: leuB (RSO67_18640). Then: 4-Methyl-2-oxopentanoate + CO2 <=> (2S)-2-Isopropyl-3-oxosuccinate (R01652). Non-enzymatic.

## Lysine biosynthesis, DAP aminotransferase pathway, aspartate => lysine (module M00527, partly present)
1. L-Aspartate <=> 4-Phospho-L-aspartate. ATP + L-Aspartate <=> ADP + 4-Phospho-L-aspartate (R00480, EC 2.7.2.4). Catalysed by aspartate kinase: RSO67_15110.
2. 4-Phospho-L-aspartate <=> L-Aspartate 4-semialdehyde. Reaction R02291.
3. L-Aspartate 4-semialdehyde <=> (2S,4S)-4-Hydroxy-2,3,4,5-tetrahydrodipicolinate. Reaction R10147.
4. (2S,4S)-4-Hydroxy-2,3,4,5-tetrahydrodipicolinate <=> 2,3,4,5-Tetrahydrodipicolinate. 2,3,4,5-Tetrahydrodipicolinate + NAD+ + H2O <=> (2S,4S)-4-Hydroxy-2,3,4,5-tetrahydrodipicolinate + NADH + H+ (R04198, EC 1.17.1.8). Catalysed by 4-hydroxy-tetrahydrodipicolinate reductase: dapB (RSO67_17970). Alternatively: 2,3,4,5-Tetrahydrodipicolinate + NADP+ + H2O <=> (2S,4S)-4-Hydroxy-2,3,4,5-tetrahydrodipicolinate + NADPH + H+ (R04199, EC 1.17.1.8). Catalysed by 4-hydroxy-tetrahydrodipicolinate reductase: dapB.
5. 2,3,4,5-Tetrahydrodipicolinate <=> LL-2,6-Diaminoheptanedioate. Reaction R07613.
6. LL-2,6-Diaminoheptanedioate <=> meso-2,6-Diaminoheptanedioate (R02735, EC 5.1.1.7). Catalysed by diaminopimelate epimerase: dapF (RSO67_18505).
7. meso-2,6-Diaminoheptanedioate <=> L-Lysine. meso-2,6-Diaminoheptanedioate <=> L-Lysine + CO2 (R00451, EC 4.1.1.20). Catalysed by diaminopimelate decarboxylase: lysA (RSO67_14460).

## Heme biosynthesis, plants and bacteria, glutamate => heme (module M00121, partly present)
1. L-Glutamate <=> L-Glutamyl-tRNA(Glu). tRNA(Glu) + L-Glutamate + ATP <=> L-Glutamyl-tRNA(Glu) + Diphosphate + AMP (R05578, EC 6.1.1.17). Catalysed by glutamyl-tRNA synthetase: gltX (RSO67_00365).
2. L-Glutamyl-tRNA(Glu) <=> (S)-4-Amino-5-oxopentanoate. Reaction R04109.
3. (S)-4-Amino-5-oxopentanoate <=> 5-Aminolevulinate. Reaction R02272.
4. 5-Aminolevulinate <=> Porphobilinogen. 2 5-Aminolevulinate <=> Porphobilinogen + 2 H2O (R00036, EC 4.2.1.24). Catalysed by porphobilinogen synthase: hemB (RSO67_04800).
5. Porphobilinogen <=> Hydroxymethylbilane. 4 Porphobilinogen + H2O <=> Hydroxymethylbilane + 4 Ammonia (R00084, EC 2.5.1.61). Catalysed by hydroxymethylbilane synthase: hemC (RSO67_13700).
6. Hydroxymethylbilane <=> Uroporphyrinogen III. Reaction R03165.
7. Uroporphyrinogen III <=> Coproporphyrinogen III. Reaction R03197.
8. Coproporphyrinogen III <=> Protoporphyrinogen IX. Coproporphyrinogen III + Oxygen <=> Protoporphyrinogen IX + 2 CO2 + 2 H2O (R03220, EC 1.3.3.3). Catalysed by coproporphyrinogen III oxidase: hemF (RSO67_12935).
9. Protoporphyrinogen IX => Protoporphyrin. Protoporphyrinogen IX + 3 Acceptor <=> Protoporphyrin + 3 Reduced acceptor (R12605, EC 1.3.99.-). Catalysed by protoporphyrinogen IX oxidase: hemJ (RSO67_17745).
10. Protoporphyrin <=> Heme. Protoporphyrin + Fe2+ <=> Heme + 2 H+ (R00310, EC 4.98.1.1). Catalysed by protoporphyrin/coproporphyrin ferrochelatase: hemH (RSO67_13950).

## C5 isoprenoid biosynthesis, non-mevalonate pathway (module M00096, partly present)
1. D-Glyceraldehyde 3-phosphate + Pyruvate <=> 1-Deoxy-D-xylulose 5-phosphate. Pyruvate + D-Glyceraldehyde 3-phosphate <=> 1-Deoxy-D-xylulose 5-phosphate + CO2 (R05636, EC 2.2.1.7). Catalysed by 1-deoxy-D-xylulose-5-phosphate synthase: dxs (RSO67_12720).
2. 1-Deoxy-D-xylulose 5-phosphate <=> 2-C-Methyl-D-erythritol 4-phosphate. 2-C-Methyl-D-erythritol 4-phosphate + NADP+ <=> 1-Deoxy-D-xylulose 5-phosphate + NADPH + H+ (R05688, EC 1.1.1.267). Catalysed by 1-deoxy-D-xylulose-5-phosphate reductoisomerase: dxr (RSO67_00320).
3. 2-C-Methyl-D-erythritol 4-phosphate <=> 4-(Cytidine 5'-diphospho)-2-C-methyl-D-erythritol. Reaction R05633.
4. 4-(Cytidine 5'-diphospho)-2-C-methyl-D-erythritol <=> 2-Phospho-4-(cytidine 5'-diphospho)-2-C-methyl-D-erythritol. Reaction R05634.
5. 2-Phospho-4-(cytidine 5'-diphospho)-2-C-methyl-D-erythritol <=> 2-C-Methyl-D-erythritol 2,4-cyclodiphosphate. Reaction R05637.
6. 2-C-Methyl-D-erythritol 2,4-cyclodiphosphate <=> 1-Hydroxy-2-methyl-2-butenyl 4-diphosphate. 2-C-Methyl-D-erythritol 2,4-cyclodiphosphate + 2 Reduced ferredoxin <=> 1-Hydroxy-2-methyl-2-butenyl 4-diphosphate + H2O + 2 Oxidized ferredoxin (R08689, EC 1.17.7.1). Catalysed by (E)-4-hydroxy-3-methylbut-2-enyl-diphosphate synthase: ispG (RSO67_21460). Alternatively: 1-Hydroxy-2-methyl-2-butenyl 4-diphosphate + H2O + Oxidized flavodoxin <=> 2-C-Methyl-D-erythritol 2,4-cyclodiphosphate + Reduced flavodoxin (R10859, EC 1.17.7.3). Catalysed by (E)-4-hydroxy-3-methylbut-2-enyl-diphosphate synthase: ispG.
7. 1-Hydroxy-2-methyl-2-butenyl 4-diphosphate <=> Isopentenyl diphosphate. 1-Hydroxy-2-methyl-2-butenyl 4-diphosphate + 2 Reduced ferredoxin + 2 H+ <=> Isopentenyl diphosphate + 2 Oxidized ferredoxin + H2O (R05884, EC 1.17.7.4). Catalysed by 4-hydroxy-3-methylbut-2-en-1-yl diphosphate reductase: ispH (RSO67_07435), ispH (RSO67_14870).
8. Isopentenyl diphosphate <=> Dimethylallyl diphosphate. Reaction R01123.

## Trehalose biosynthesis, D-glucose-1P => trehalose (module M00565, partly present)
1. D-Glucose 1-phosphate <=> ADP-glucose. Reaction R00948.
2. ADP-glucose <=> Amylose. ADP-glucose + Amylose <=> ADP + Amylose (R02421, EC 2.4.1.21). Catalysed by starch synthase: glgA (RSO67_08955).
3. Amylose <=> Starch (R02110, EC 2.4.1.18). Catalysed by 1,4-alpha-glucan branching enzyme: glgB (RSO67_26170).
4. Starch <=> Maltodextrin. Starch + n H2O <=> (n+1) Maltodextrin (R11261, EC 3.2.1.68). Catalysed by isoamylase: glgX (RSO67_12855), glgX (RSO67_26165).
5. Maltodextrin <=> 1-alpha-D-[(1->4)-alpha-D-Glucosyl](n-1)-alpha-D-glucopyranoside (R01824, EC 5.4.99.15). Catalysed by (1->4)-alpha-D-glucan 1-alpha-D-glucosylmutase: treY (RSO67_26155).
6. 1-alpha-D-[(1->4)-alpha-D-Glucosyl](n-1)-alpha-D-glucopyranoside <=> alpha,alpha-Trehalose. 1-alpha-D-[(1->4)-alpha-D-Glucosyl](n-1)-alpha-D-glucopyranoside + H2O <=> alpha,alpha-Trehalose + Maltodextrin (R11256, EC 3.2.1.141). Catalysed by maltooligosyltrehalose trehalohydrolase: treZ (RSO67_26160).

## Siroheme biosynthesis, glutamyl-tRNA => siroheme (module M00846, partly present)
1. L-Glutamyl-tRNA(Glu) <=> (S)-4-Amino-5-oxopentanoate. Reaction R04109.
2. (S)-4-Amino-5-oxopentanoate <=> 5-Aminolevulinate. Reaction R02272.
3. 5-Aminolevulinate <=> Porphobilinogen. Reaction R00036 (hemB), as in step 4 of module M00121.
4. Porphobilinogen <=> Hydroxymethylbilane. Reaction R00084 (hemC), as in step 5 of module M00121.
5. Hydroxymethylbilane <=> Uroporphyrinogen III. Reaction R03165.
6. Uroporphyrinogen III <=> Precorrin 2. 2 S-Adenosyl-L-methionine + Uroporphyrinogen III <=> 2 S-Adenosyl-L-homocysteine + Precorrin 2 (R03194, EC 2.1.1.107). Catalysed by uroporphyrin-III C-methyltransferase / precorrin-2 dehydrogenase / sirohydrochlorin ferrochelatase: cysG (RSO67_09575).
7. Precorrin 2 <=> Sirohydrochlorin. Precorrin 2 + NAD+ <=> Sirohydrochlorin + NADH + H+ (R03947, EC 1.3.1.76). Catalysed by uroporphyrin-III C-methyltransferase / precorrin-2 dehydrogenase / sirohydrochlorin ferrochelatase: cysG.
8. Sirohydrochlorin <=> Siroheme. Siroheme + 2 H+ <=> Fe2+ + Sirohydrochlorin (R02864, EC 4.99.1.4). Catalysed by uroporphyrin-III C-methyltransferase / precorrin-2 dehydrogenase / sirohydrochlorin ferrochelatase: cysG.

## Ornithine-ammonia cycle (module M00978, partly present)
1. Ammonia <=> L-Glutamine. Reaction R00253.
2. L-Glutamine <=> Carbamoyl phosphate. 2 ATP + L-Glutamine + HCO3- + H2O <=> 2 ADP + Orthophosphate + L-Glutamate + Carbamoyl phosphate (R00575, EC 6.3.5.5). Catalysed by carbamoyl-phosphate synthase large subunit: carB (RSO67_13140); carbamoyl-phosphate synthase small subunit: carA (RSO67_10020).
3. Carbamoyl phosphate <=> L-Citrulline. Carbamoyl phosphate + L-Ornithine <=> Orthophosphate + L-Citrulline (R01398, EC 2.1.3.3). Catalysed by ornithine carbamoyltransferase: argF (RSO67_19755).
4. L-Citrulline <=> N-(L-Arginino)succinate. ATP + L-Citrulline + L-Aspartate <=> AMP + Diphosphate + N-(L-Arginino)succinate (R01954, EC 6.3.4.5). Catalysed by argininosuccinate synthase: argG (RSO67_18755).
5. N-(L-Arginino)succinate <=> L-Arginine. N-(L-Arginino)succinate <=> Fumarate + L-Arginine (R01086, EC 4.3.2.1). Catalysed by argininosuccinate lyase: argH (RSO67_14470).
6. L-Arginine <=> CO2 + Ammonia. Reaction R13308.

## Further reactions
  Acetyl-CoA <=> Acetoacetyl-CoA. 2 Acetyl-CoA <=> CoA + Acetoacetyl-CoA (R00238, EC 2.3.1.9). Catalysed by acetyl-CoA C-acetyltransferase: RSO67_20560, RSO67_29530.
  Glycolate + Oxygen <=> Glyoxylate + Hydrogen peroxide (R00475, EC 1.1.3.15). Catalysed by glycolate dehydrogenase iron-sulfur subunit: glcF (RSO67_23310).
  Glyoxylate + L-Glutamate <=> 2-Oxoglutarate + Glycine. Glycine + 2-Oxoglutarate <=> Glyoxylate + L-Glutamate (R00372, EC 2.6.1.44). Catalysed by alanine-glyoxylate transaminase / serine-glyoxylate transaminase / serine-pyruvate transaminase: RSO67_19530.
  Glycine <=> L-Serine. 5,10-Methylenetetrahydrofolate + Glycine + H2O <=> Tetrahydrofolate + L-Serine (R00945, EC 2.1.2.1). Catalysed by glycine hydroxymethyltransferase: glyA (RSO67_04760), glyA (RSO67_19030).
  L-Serine + Glyoxylate <=> Hydroxypyruvate + Glycine (R00588, EC 2.6.1.45). Catalysed by alanine-glyoxylate transaminase / serine-glyoxylate transaminase / serine-pyruvate transaminase: RSO67_19530.
  Glycine <=> Ammonia. Glycine + Tetrahydrofolate + NAD+ <=> 5,10-Methylenetetrahydrofolate + Ammonia + CO2 + NADH + H+ (R01221, EC 1.4.1.27). Catalysed by glycine cleavage system P protein (glycine dehydrogenase): gcvP (RSO67_07380); dihydrolipoyl dehydrogenase: lpdA (RSO67_00615), lpdA (RSO67_17275); glycine cleavage system T protein (aminomethyltransferase): gcvT (RSO67_07370); glycine cleavage system H protein: gcvH (RSO67_07375).
  GTP <=> 2,5-Diamino-6-(5-phospho-D-ribosylamino)pyrimidin-4(3H)-one. GTP + 4 H2O <=> Formate + 2,5-Diamino-6-(5-phospho-D-ribosylamino)pyrimidin-4(3H)-one + 2 Orthophosphate (R00425, EC 3.5.4.25). Catalysed by 3,4-dihydroxy 2-butanone 4-phosphate synthase / GTP cyclohydrolase II: ribB (RSO67_22760).
  2,5-Diamino-6-(5-phospho-D-ribosylamino)pyrimidin-4(3H)-one <=> 5-Amino-6-(5'-phosphoribosylamino)uracil. 2,5-Diamino-6-(5-phospho-D-ribosylamino)pyrimidin-4(3H)-one + H2O <=> 5-Amino-6-(5'-phosphoribosylamino)uracil + Ammonia (R03459, EC 3.5.4.26). Catalysed by diaminohydroxyphosphoribosylaminopyrimidine deaminase / 5-amino-6-(5-phosphoribosylamino)uracil reductase: ribD (RSO67_04750).
  5-Amino-6-(5'-phosphoribosylamino)uracil <=> 5-Amino-6-(5'-phospho-D-ribitylamino)uracil. 5-Amino-6-(5'-phospho-D-ribitylamino)uracil + NADP+ <=> 5-Amino-6-(5'-phosphoribosylamino)uracil + NADPH + H+ (R03458, EC 1.1.1.193). Catalysed by diaminohydroxyphosphoribosylaminopyrimidine deaminase / 5-amino-6-(5-phosphoribosylamino)uracil reductase: ribD.
  D-Ribulose 5-phosphate <=> L-3,4-Dihydroxybutan-2-one 4-phosphate. D-Ribulose 5-phosphate <=> L-3,4-Dihydroxybutan-2-one 4-phosphate + Formate (R07281, EC 4.1.99.12). Catalysed by 3,4-dihydroxy 2-butanone 4-phosphate synthase / GTP cyclohydrolase II: ribB.
  Demethylmenaquinol <=> Menaquinol. Demethylmenaquinol + S-Adenosyl-L-methionine <=> Menaquinol + S-Adenosyl-L-homocysteine (R09736, EC 2.1.1.163). Catalysed by demethylmenaquinone methyltransferase / 2-methoxy-6-polyprenyl-1,4-benzoquinol methylase: ubiE (RSO67_18395).
  4-Hydroxybenzoate + all-trans-Polyprenyl diphosphate <=> 4-Hydroxy-3-polyprenylbenzoate. all-trans-Polyprenyl diphosphate + 4-Hydroxybenzoate <=> 4-Hydroxy-3-polyprenylbenzoate + Diphosphate (R05000, EC 2.5.1.39). Catalysed by 4-hydroxybenzoate polyprenyltransferase: ubiA (RSO67_23430).
  2-Polyprenyl-6-hydroxyphenol <=> 2-Polyprenyl-6-methoxyphenol. 2-Polyprenyl-6-hydroxyphenol + S-Adenosyl-L-methionine <=> 2-Polyprenyl-6-methoxyphenol + S-Adenosyl-L-homocysteine (R08769, EC 2.1.1.222). Catalysed by 2-polyprenyl-6-hydroxyphenyl methylase / 3-demethylubiquinone-9 3-methyltransferase: ubiG (RSO67_15100).
  2-Methoxy-6-all-trans-polyprenyl-1,4-benzoquinol <=> 5-Methoxy-2-methyl-3-(all-trans-polyprenyl)benzene-1,4-diol. S-Adenosyl-L-methionine + 2-Methoxy-6-all-trans-polyprenyl-1,4-benzoquinol <=> S-Adenosyl-L-homocysteine + 5-Methoxy-2-methyl-3-(all-trans-polyprenyl)benzene-1,4-diol (R09737, EC 2.1.1.201). Catalysed by demethylmenaquinone methyltransferase / 2-methoxy-6-polyprenyl-1,4-benzoquinol methylase: ubiE.
  3-Demethylubiquinol <=> Ubiquinol. S-Adenosyl-L-methionine + 3-Demethylubiquinol <=> S-Adenosyl-L-homocysteine + Ubiquinol (R12657, EC 2.1.1.64). Catalysed by 2-polyprenyl-6-hydroxyphenyl methylase / 3-demethylubiquinone-9 3-methyltransferase: ubiG.
  Glycine <=> 5-Aminolevulinate. Succinyl-CoA + Glycine <=> 5-Aminolevulinate + CoA + CO2 (R00830, EC 2.3.1.37). Catalysed by 5-aminolevulinate synthase: hemA (RSO67_20500).
  Indoleglycerol phosphate <=> Indole. Indoleglycerol phosphate <=> Indole + D-Glyceraldehyde 3-phosphate (R02340, EC 4.2.1.20). Catalysed by tryptophan synthase alpha chain: trpA (RSO67_18325).
  L-Methionine <=> S-Adenosyl-L-methionine. Orthophosphate + Diphosphate + S-Adenosyl-L-methionine <=> ATP + L-Methionine + H2O (R00177, EC 2.5.1.6). Catalysed by S-adenosylmethionine synthetase: metK (RSO67_27735).
  L-Serine <=> O-Acetyl-L-serine. L-Serine + Acetyl-CoA <=> O-Acetyl-L-serine + CoA (R00586, EC 2.3.1.30). Catalysed by serine O-acetyltransferase: cysE (RSO67_06520), epsC (RSO67_24815).
  1-(2-Carboxyphenylamino)-1-deoxy-D-ribulose 5-phosphate <=> Indoleglycerol phosphate. 1-(2-Carboxyphenylamino)-1-deoxy-D-ribulose 5-phosphate <=> Indoleglycerol phosphate + CO2 + H2O (R03508, EC 4.1.1.48). Catalysed by indole-3-glycerol phosphate synthase: trpC (RSO67_00460).
  Indoleglycerol phosphate <=> L-Tryptophan. L-Serine + Indoleglycerol phosphate <=> L-Tryptophan + D-Glyceraldehyde 3-phosphate + H2O (R02722, EC 4.2.1.20). Catalysed by tryptophan synthase alpha chain: trpA.
